One subsystem of AGORA2 Campylobacter jejuni subsp jejuni 04197, a genome-scale metabolic model of Campylobacter jejuni subsp jejuni 04197, version 2.01: 11 reactions and 2 genes.

reaction | equation | compartment | EC | gene rule | PMID
adenosylcobinamide amidohydrolase | adenosyl-cobyric acid + 1-Aminopropan-2-ol <-> Adenosyl cobinamide + Water | cytosol | 3.5.1.90 | WP_002858074.1 | -
Adenosyl cobinamide kinase | Adenosyl cobinamide + ATP -> Adenosyl cobinamide phosphate + ADP + proton | cytosol | 2.7.1.156 | - | -
Adenosyl cobinamide phosphate guanyltransferase | Adenosyl cobinamide phosphate + GTP + proton -> Adenosine-GDP-cobinamide + Diphosphate | cytosol | 2.7.1.156 | - | -
Adenosylcobalamin 5-phosphate synthase | Adenosine-GDP-cobinamide + N1-(alpha-D-ribosyl)-5,6-dimethylbenzimidazole -> Adenosylcobalamin + GMP + proton | cytosol | 3.1.3.73 | - | -
Cobinamide adenyltransferase | ATP + Cobinamide + proton <-> Adenosyl cobinamide + triphosphate(5-) | cytosol | 2.5.1.17 | - | -
Oxygen Independent coproporphyrinogen-III oxidase | 2 S-Adenosyl-L-methionine + Coproporphyrinogen III -> 2 Carbon dioxide + 2 5-Deoxyadenosine + 2 L-methionine + Protoporphyrinogen IX | cytosol | 1.3.99.22 | CJMHH4_RS01700 | -
protoporphyrinogen oxidase (anaerobic) | 3 Fumarate + Protoporphyrinogen IX -> Protoporphyrin + 3 Succinate | cytosol | 1.3.3.4 | - | -
alpha-ribazole 5-phosphate phosphatase | N1-(5-Phospho-alpha-D-ribosyl)-5,6-dimethylbenzimidazole + Water -> hydrogenphosphate + N1-(alpha-D-ribosyl)-5,6-dimethylbenzimidazole | cytosol | 3.1.3.- | - | -
uroporphyrinogen methyltransferase | 2 S-Adenosyl-L-methionine + Uroporphyrinogen III -> 2 S-Adenosyl-L-homocysteine + dihydrosirohydrochlorin + proton | cytosol | 2.1.1.107 | - | -
sirohydrochlorin dehydrogenase (NAD) | dihydrosirohydrochlorin + Nicotinamide adenine dinucleotide -> proton + Nicotinamide adenine dinucleotide - reduced + sirohydrochlorin | cytosol | 1.3.1.76, 2.1.1.107 | - | -
sirohydrochlorin ferrochelatase | Fe2+ + sirohydrochlorin -> 3 proton + Siroheme | cytosol | 2.1.1.107, 1.3.1.76, 4.99.1.4 | - | -

Subsystem: Vitamin B12 metabolism